Fatty acid biosynthesis in Campylobacter jejuni subsp. jejuni 00-2544
Subsystem of 1383068.3 (emmamglass/PATHGENN), a genome-scale metabolic model of Campylobacter jejuni subsp. jejuni 00-2544. It holds 38 reactions and 10 genes.
The model file names no subsystems; reactions are grouped by the subsystem or pathway that their identifiers have in BiGG, VMH, KEGG or MetaCyc, so a group may be only a fragment of its pathway.
Identifiers like pmx:PERMA_1399 are KEGG genes, often of other species, which seem to stand in for this genome's matching genes.

1. (3R)-3-Hydroxypalmitoyl-[acyl-carrier-protein]:NADP+ oxidoreductase (rxn31257_c), EC 1.1.1.100, 2.3.1.85, 2.3.1.86
   R-3-hydroxypalmitoyl-acyl-carrierprotein- + NADP + 2 H+ <-> 3-oxohexadecanoyl-acp + NADPH  (cytosol)
   Genes: pmx:PERMA_1399 or cje:Cj0435

2. 3-oxoacyl-[acyl-carrier-protein] synthase (rxn31276_c), EC 2.3.1.179, 2.3.1.180, 2.3.1.41
   Myristoyl-ACP + Malonyl-acyl-carrierprotein- <-> CO2 + 3-oxohexadecanoyl-acp + ACP  (cytosol)
   Genes: cjy:QZ67_00448

3. FabD (rxn30156_c), EC 2.3.1.39, 2.3.1.85, 2.3.1.86
   H+ + Malonyl-CoA + ACP <-> Malonyl-acyl-carrierprotein- + CoA  (cytosol)
   Genes: cje:Cj0116

4. 3-oxo-hexanoyl-[acyl-carrier protein] synthase (rxn38482_c), EC 2.3.1.179, 2.3.1.180, 2.3.1.41
   Butyryl-ACP + Malonyl-acyl-carrierprotein- <-> CO2 + 3-Oxohexanoyl-[acp] + ACP  (cytosol)
   Genes: cjy:QZ67_00448

5. 3-Hydroxyhexanoyl-[Acyl-Carrier Protein] Reductase (rxn38484_c), EC 1.1.1.100, 2.3.1.85, 2.3.1.86
   D-3-Hydroxyhexanoyl-[acp] + NADP <-> 3-Oxohexanoyl-[acp] + NADPH  (cytosol)
   Genes: pmx:PERMA_1399 or cje:Cj0435

6. 3-oxo-decanoyl-[acyl-carrier protein] synthase (rxn38486_c), EC 2.3.1.179, 2.3.1.180, 2.3.1.41
   Octanoyl-ACP + Malonyl-acyl-carrierprotein- <-> CO2 + 3-oxodecanoyl-acp + ACP  (cytosol)
   Genes: cjy:QZ67_00448

7. (3R)-3-Hydroxydecanoyl-[acyl-carrier-protein]:NADP+ oxidoreductase (rxn31255_c), EC 1.1.1.100, 2.3.1.85, 2.3.1.86
   (R)-3-Hydroxydecanoyl-[acyl-carrier protein] + NADP <-> 3-oxodecanoyl-acp + NADPH + H+  (cytosol)
   Genes: pmx:PERMA_1399 or cje:Cj0435

8. Beta-Ketoacyl-Acp Synthetase (rxn38490_c), EC 2.3.1.179, 2.3.1.180, 2.3.1.41
   Dodecanoyl-ACP + Malonyl-acyl-carrierprotein- <-> CO2 + 3-oxotetradecanoyl-acp + ACP  (cytosol)
   Genes: cjy:QZ67_00448

9. 3-Oxo-Meristoyl-[Acyl-Carrier Protein] Reductase (rxn38492_c), EC 1.1.1.100, 2.3.1.85, 2.3.1.86
   HMA + NADP <-> 3-oxotetradecanoyl-acp + NADPH  (cytosol)
   Genes: pmx:PERMA_1399 or cje:Cj0435

10. 3-oxo-octanoyl-[acyl-carrier protein] synthase (rxn38485_c), EC 2.3.1.179, 2.3.1.180, 2.3.1.41
   H+ + Hexanoyl-ACP + Malonyl-acyl-carrierprotein- <-> CO2 + 3-oxooctanoyl-acp + ACP  (cytosol)
   Genes: cjy:QZ67_00448

11. (3R)-3-Hydroxyoctanoyl-[acyl-carrier-protein]:NADP+ oxidoreductase (rxn31256_c), EC 1.1.1.100, 2.3.1.85, 2.3.1.86
   (R)-3-Hydroxyoctanoyl-[acyl-carrier protein] + NADP <-> 3-oxooctanoyl-acp + NADPH + H+  (cytosol)
   Genes: pmx:PERMA_1399 or cje:Cj0435

12. Acetoacetyl-[Acyl-Carrier Protein] Synthase (rxn37965_c), EC 2.3.1.179, 2.3.1.180, 2.3.1.41
   Acetyl-ACP + Malonyl-acyl-carrierprotein- <-> CO2 + Acetoacetyl-ACP + ACP  (cytosol)
   Genes: cjy:QZ67_00448

13. (3R)-3-Hydroxybutanoyl-[acyl-carrier protein]:NADP+ oxidoreductase (rxn31254_c), EC 1.1.1.100, 2.3.1.85, 2.3.1.86
   (R)-3-Hydroxybutanoyl-[acyl-carrier protein] + NADP <-> Acetoacetyl-ACP + NADPH  (cytosol)
   Genes: pmx:PERMA_1399 or cje:Cj0435

14. 3-oxo-dodecanoyl-[acyl-carrier protein] synthase (rxn38487_c), EC 2.3.1.179, 2.3.1.180, 2.3.1.41
   Decanoyl-ACP + Malonyl-acyl-carrierprotein- <-> CO2 + 3-oxododecanoyl-acp + ACP  (cytosol)
   Genes: cjy:QZ67_00448

15. 3-Oxo-Dodecanoyl-[Acyl-Carrier Protein] Reductase (rxn38489_c), EC 1.1.1.100, 2.3.1.85, 2.3.1.86
   D-3-Hydroxydodecanoyl-[acp] + NADP <-> 3-oxododecanoyl-acp + NADPH  (cytosol)
   Genes: pmx:PERMA_1399 or cje:Cj0435

16. 3-Oxoacyl-[Acyl-Carrier-Protein] Synthase Homolog (rxn30096_c), EC 2.3.1.-, 2.3.1.179, 2.3.1.41
   H+ + hexadecanoyl-acp + Malonyl-acyl-carrierprotein- <-> 3-Oxostearoyl-[acp] + CO2 + ACP  (cytosol)
   Genes: cjy:QZ67_00448

17. ACCOACr (rxn38011_c), EC 6.4.1.2
   ATP + Acetyl-CoA + H2CO3 -> Malonyl-CoA + ADP + Phosphate + H+  (cytosol)
   Genes: cje:Cj1290c or cje:Cj0127c or cje:Cj0443 or cje:Cj1291c

18. C-acyltransferase(decarboxylating, oxoacyl- and enoyl-reducing) (rxn31275_c), EC 1.3.1.9, 2.3.1.86
   Myristoyl-ACP + NAD <-> (2E)-Tetradecenoyl-[acp] + NADH + 2 H+  (cytosol)
   Genes: cje:Cj1400c

19. C-acyltransferase(decarboxylating, oxoacyl- and enoyl-reducing and (rxn30116_c), EC 1.3.1.10, 2.3.1.85
   NADP + Myristoyl-ACP <-> NADPH + 2 H+ + (2E)-Tetradecenoyl-[acp]  (cytosol)
   Genes: cje:Cj1400c

20. Fatty-Acid Synthase (rxn31326_c), EC 2.3.1.85, 2.3.1.86, 4.2.1.59
   HMA <-> H2O + (2E)-Tetradecenoyl-[acp]  (cytosol)
   Genes: cjej:N564_00258

21. Fatty-Acid Synthase (rxn31323_c), EC 2.3.1.85, 2.3.1.86, 4.2.1.58
   (R)-3-Hydroxyoctanoyl-[acyl-carrier protein] <-> H2O + (2E)-Octenoyl-[acp]  (cytosol)
   Genes: cjej:N564_00258

22. Enoyl-[Acyl-Carrier-Protein] Reductase (Nadph) (N-C8:0) (rxn34718_c), EC 1.3.1.10, 1.3.1.39, 2.3.1.85
   (2E)-Octenoyl-[acp] + NADPH + H+ <-> Octanoyl-ACP + NADP  (cytosol)
   Genes: cje:Cj1400c

23. Trans Oct-2-Enoyl-[Acp] Reductase (rxn25746_c), EC 1.3.1.9, 2.3.1.86
   NAD + Octanoyl-ACP <-> NADH + H+ + (2E)-Octenoyl-[acp]  (cytosol)
   Genes: cje:Cj1400c

24. Fatty-Acid Synthase (rxn31322_c), EC 2.3.1.85, 2.3.1.86, 4.2.1.58
   D-3-Hydroxyhexanoyl-[acp] <-> H2O + (2E)-Hexenoyl-[acp]  (cytosol)
   Genes: cjej:N564_00258

25. Enoyl-[Acyl-Carrier-Protein] Reductase (Nadph) (N-C6:0) (rxn34717_c), EC 1.3.1.10, 1.3.1.39, 2.3.1.85
   (2E)-Hexenoyl-[acp] + NADPH + H+ <-> Hexanoyl-ACP + NADP  (cytosol)
   Genes: cje:Cj1400c

26. Trans Hex-2-Enoyl-[Acp]-Reductase (rxn25745_c), EC 1.3.1.9, 2.3.1.86
   NAD + Hexanoyl-ACP <-> NADH + H+ + (2E)-Hexenoyl-[acp]  (cytosol)
   Genes: cje:Cj1400c

27. Fatty-Acid Synthase (rxn31324_c), EC 2.3.1.85, 2.3.1.86, 4.2.1.58
   (R)-3-Hydroxydecanoyl-[acyl-carrier protein] <-> H2O + H+ + (2E)-Decenoyl-[acp]  (cytosol)
   Genes: cjej:N564_00258

28. 2enoyl-acp reductase (c10:0) (rxn31272_c), EC 1.3.1.9, 2.3.1.86
   Decanoyl-ACP + NAD <-> (2E)-Decenoyl-[acp] + NADH + 2 H+  (cytosol)
   Genes: cje:Cj1400c

29. Enoyl-[Acyl-Carrier-Protein] Reductase (Nadph) (N-C10:0) (rxn34709_c), EC 1.3.1.10, 2.3.1.85
   NADPH + 2 H+ + (2E)-Decenoyl-[acp] <-> NADP + Decanoyl-ACP  (cytosol)
   Genes: cje:Cj1400c

30. Crotonoyl-[Acyl-Carrier-Protein] Hydratase (rxn31321_c), EC 4.2.1.58
   (R)-3-Hydroxybutanoyl-[acyl-carrier protein] <-> H2O + But-2-enoyl-[acyl-carrier protein]  (cytosol)
   Genes: cjej:N564_00258

31. 2enoyl-acp reductase (c4:0) (rxn31253_c), EC 1.3.1.9, 2.3.1.86
   Butyryl-ACP + NAD <-> But-2-enoyl-[acyl-carrier protein] + NADH + 2 H+  (cytosol)
   Genes: cje:Cj1400c

32. Enoyl-[Acyl-Carrier-Protein] Reductase (Nadph) (N-C4:0) (rxn34716_c), EC 1.3.1.10
   NADPH + 2 H+ + But-2-enoyl-[acyl-carrier protein] <-> NADP + Butyryl-ACP  (cytosol)
   Genes: cje:Cj1400c

33. Fatty-Acid Synthase (rxn31325_c), EC 2.3.1.85, 2.3.1.86, 4.2.1.58
   D-3-Hydroxydodecanoyl-[acp] <-> H2O + (2E)-Dodecenoyl-[acp]  (cytosol)
   Genes: cjej:N564_00258

34. Trans Dodec-2-Enoyl-[Acp] Reductase (rxn25749_c), EC 1.3.1.9, 2.3.1.86
   Dodecanoyl-ACP + NAD <-> (2E)-Dodecenoyl-[acp] + NADH + 2 H+  (cytosol)
   Genes: cje:Cj1400c

35. Enoyl-[Acyl-Carrier-Protein] Reductase (Nadph) (N-C12:0) (rxn34710_c), EC 1.3.1.10, 1.3.1.39, 2.3.1.85
   NADPH + 2 H+ + (2E)-Dodecenoyl-[acp] <-> NADP + Dodecanoyl-ACP  (cytosol)
   Genes: cje:Cj1400c

36. Fatty-Acid Synthase (rxn31327_c), EC 2.3.1.85, 2.3.1.86, 4.2.1.61
   2 H+ + R-3-hydroxypalmitoyl-acyl-carrierprotein- <-> H2O + (2E)-Hexadecenoyl-[acp]  (cytosol)
   Genes: cjej:N564_00258

37. Hexadecanoyl-[Acyl-Carrier Protein:Malonyl-Coa (rxn31887_c), EC 1.3.1.10, 2.3.1.85
   (2E)-Hexadecenoyl-[acp] + NADPH + H+ <-> hexadecanoyl-acp + NADP  (cytosol)
   Genes: cje:Cj1400c

38. 2enoyl-acp reductase (c16:0) (rxn31277_c), EC 1.3.1.9, 2.3.1.86
   NAD + hexadecanoyl-acp <-> NADH + H+ + (2E)-Hexadecenoyl-[acp]  (cytosol)
   Genes: cje:Cj1400c

Genes: pmx:PERMA_1399, cje:Cj0435, cje:Cj1290c, cje:Cj0127c, cje:Cj0443, cje:Cj1291c, cje:Cj1400c, cje:Cj0116, cjy:QZ67_00448, cjej:N564_00258